Cardiolipin Biosynthesis CL(16:1(9Z)/18:2(9Z,12Z)/18:2(9Z,12Z)/22:5(7Z,10Z,13Z,16Z,19Z)) (SMP0027755, PW028632)

Organism: Homo sapiens
Category: Metabolite Pathway / Metabolic

Description:
Cardiolipin (CL) is an important component of the inner mitochondrial membrane where it constitutes about 20% of the total lipid composition. It is essential for the optimal function of numerous enzymes that are involved in mitochondrial energy metabolism. (Wikipedia) Cardiolipin biosynthesis occurs mainly in the mitochondria, but there also exists an alternative synthesis route for CDP-diacylglycerol that takes place in the endoplasmic reticulum. This second route may supplement this pathway. All membrane-localized enzymes are coloured dark green in the image. First, dihydroxyacetone phosphate (or glycerone phosphate) from glycolysis is used by the cytosolic enzyme glycerol-3-phosphate dehydrogenase [NAD(+)] to synthesize sn-glycerol 3-phosphate. Second, the mitochondrial outer membrane enzyme glycerol-3-phosphate acyltransferase esterifies an acyl-group to the sn-1 position of sn-glycerol 3-phosphate to form 1-acyl-sn-glycerol 3-phosphate (lysophosphatidic acid or LPA). Third, the enzyme 1-acyl-sn-glycerol-3-phosphate acyltransferase converts LPA into phosphatidic acid (PA or 1,2-diacyl-sn-glycerol 3-phosphate) by esterifying an acyl-group to the sn-2 position of the glycerol backbone. PA is then transferred to the inner mitochondrial membrane to continue cardiolipin synthesis. Fourth, magnesium-dependent phosphatidate cytidylyltransferase catalyzes the conversion of PA into CDP-diacylglycerol. Fifth, CDP-diacylglycerol--glycerol-3-phosphate 3-phosphatidyltransferase synthesizes phosphatidylglycerophosphate (PGP). Sixth, phosphatidylglycerophosphatase and protein-tyrosine phosphatase dephosphorylates PGP to form phosphatidylglycerol (PG). Last, cardiolipin synthase catalyzes the synthesis of cardiolipin by transferring a phosphatidyl group from a second CDP-diacylglycerol to PG. It requires a divalent metal cation cofactor.

Steps:
1. NADH + Dihydroxyacetone phosphate + Hydrogen Ion => NAD + Glycerol 3-phosphate; enzyme: Glycerol-3-phosphate dehydrogenase [NAD(+)], cytoplasmic (GPD1)
2. Palmitoleyl-CoA + Glycerol 3-phosphate => Coenzyme A + LPA(16:1(9Z)/0:0); enzyme: Glycerol-3-phosphate acyltransferase 1, mitochondrial (GPAM)
3. Linoleoyl-CoA + LPA(16:1(9Z)/0:0) => Coenzyme A + PA(16:1(9Z)/18:2(9Z,12Z)); enzyme: 1-acyl-sn-glycerol-3-phosphate acyltransferase epsilon (AGPAT5)
4. PA(16:1(9Z)/18:2(9Z,12Z)) + Cytidine triphosphate => Pyrophosphate + CDP-DG(16:1(9Z)/18:2(9Z,12Z)); enzyme: Phosphatidate cytidylyltransferase 2 (CDS2); EC 2.7.7.41
5. CDP-DG(16:1(9Z)/18:2(9Z,12Z)) + Glycerol 3-phosphate => Cytidine monophosphate + PGP(16:1(9Z)/18:2(9Z,12Z)); enzyme: CDP-diacylglycerol--glycerol-3-phosphate 3-phosphatidyltransferase, mitochondrial (PGS1); EC 2.7.8.5
6. Water + PGP(16:1(9Z)/18:2(9Z,12Z)) => PG(16:1(9Z)/18:2(9Z,12Z)) + Phosphate; enzyme: Phosphatidylglycerophosphatase and protein-tyrosine phosphatase 1 (PTPMT1)
7. PG(16:1(9Z)/18:2(9Z,12Z)) + CDP-DG(18:2(9Z,12Z)/22:5(7Z,10Z,13Z,16Z,19Z)) => Cytidine monophosphate + CL(16:1(9Z)/18:2(9Z,12Z)/18:2(9Z,12Z)/22:5(7Z,10Z,13Z,16Z,19Z)); enzyme: Cardiolipin synthase (CRLS1)

Linked pathways:
Glycolysis via Dihydroxyacetone phosphate

Proteins:
Phosphatidate cytidylyltransferase 2 (CDS2, O95674); Cardiolipin synthase (CRLS1, Q9UJA2); CDP-diacylglycerol--glycerol-3-phosphate 3-phosphatidyltransferase, mitochondrial (PGS1, Q32NB8); Glycerol-3-phosphate acyltransferase 1, mitochondrial (GPAM, Q9HCL2); Glycerol-3-phosphate dehydrogenase [NAD(+)], cytoplasmic (GPD1, P21695); Phosphatidylglycerophosphatase and protein-tyrosine phosphatase 1 (PTPMT1, Q8WUK0); 1-acyl-sn-glycerol-3-phosphate acyltransferase epsilon (AGPAT5, Q9NUQ2)

Metabolites:
CDP-DG(16:1(9Z)/18:2(9Z,12Z)); CDP-DG(18:2(9Z,12Z)/22:5(7Z,10Z,13Z,16Z,19Z)); CL(16:1(9Z)/18:2(9Z,12Z)/18:2(9Z,12Z)/22:5(7Z,10Z,13Z,16Z,19Z)); Coenzyme A; Cytidine monophosphate; Cytidine triphosphate; Dihydroxyacetone phosphate; Glycerol 3-phosphate; Hydrogen Ion; LPA(16:1(9Z)/0:0); Linoleoyl-CoA; NAD; NADH; PA(16:1(9Z)/18:2(9Z,12Z)); PG(16:1(9Z)/18:2(9Z,12Z)); PGP(16:1(9Z)/18:2(9Z,12Z)); Palmitoleyl-CoA; Phosphate; Pyrophosphate; Water

References:
PMID 16678169, PMID 21173190, PMID 22409430, PMID 18238778, PMID 16460752, PMID 24549054, PMID 7772607, PMID 14702039, PMID 17974005